KBase model GCF_001750165.1: Starch and sucrose metabolism
Organism: Pseudoalteromonas luteoviolacea
8 reactions and 7 genes.
The model file names no subsystems; reactions are grouped by the subsystem or pathway that their identifiers have in BiGG, VMH, KEGG or MetaCyc, so a group may be only a fragment of its pathway.

reaction | equation | compartment | EC | gene rule | PMID
rxn00022_c0: maltose glucohydrolase | H2O + Maltose → 2 D-Glucose | cytosol | 3.2.1.20 | S4054249_RS19960 or S4054249_RS07055 | -
rxn08127_c0: Amylomaltase (maltotetraose) | Maltose + Maltotetraose ⇌ D-Glucose + Maltopentaose | cytosol | 2.4.1.25, 2.4.1.8, 3.2.1.20 | S4054249_RS22065 | -
rxn08128_c0: Amylomaltase (maltopentaose) | Maltose + Maltopentaose ⇌ D-Glucose + Maltohexaose | cytosol | 2.4.1.25, 2.4.1.8, 3.2.1.20 | S4054249_RS22065 | -
rxn08126_c0: Amylomaltase (maltotriose) | Maltose + Amylotriose ⇌ D-Glucose + Maltotetraose | cytosol | 2.4.1.25, 2.4.1.8, 3.2.1.20 | S4054249_RS22065 | -
rxn00007_c0: alpha,alpha-Trehalose glucohydrolase | H2O + TRHL ⇌ 2 D-Glucose | cytosol | 3.2.1.28 | S4054249_RS21585 | -
rxn01134_c0: Maltose alpha-D-glucosylmutase | Maltose ⇌ TRHL | cytosol | 5.4.99.16 | S4054249_RS11260 | -
rxn00695_c0: ATP:alpha-D-glucose-1-phosphate adenylyltransferase | ATP + Glucose-1-phosphate ⇌ PPi + ADPglucose | cytosol | 2.7.7.27 | S4054249_RS22085 | -
rxn00020_c0: cellobiose glucohydrolase | H2O + CELB → 2 beta-D-Glucose | cytosol | 3.2.1.21 | S4054249_RS10030 | -

Genes: S4054249_RS19960, S4054249_RS07055, S4054249_RS22065, S4054249_RS11260, S4054249_RS22085, S4054249_RS10030, S4054249_RS21585